Starch and sucrose metabolism in an organism or community that the file does not name
Subsystem of P2_C10 (Mvgnu/glyclact), a genome-scale metabolic model of an organism or community that the file does not name. It holds 10 reactions and 6 genes.
The model file names no subsystems; reactions are grouped by the subsystem or pathway that their identifiers have in BiGG, VMH, KEGG or MetaCyc, so a group may be only a fragment of its pathway.

reaction | equation | compartment | EC | gene rule | PMID
6PHBG_2 | Cellobiose 6 phosphate C12H21O14P + H2O → D-Glucose 6-phosphate + D-Glucose + 2 H+ | cytosol | - | JGCNIGKH_01990 | -
MAL6PG: Maltose 6  phosphate glucosidase | H2O + Maltose 6'-phosphate ⇌ D-Glucose 6-phosphate + D-Glucose | cytosol | 3.2.1.122 | - | -
BGLA: Beta-glucosidase | Cellobiose + H2O ⇌ 2 D-Glucose | cytosol | 3.2.1.21, 3.2.1.74 | JGCNIGKH_00369 or JGCNIGKH_02616 | -
MAK: RXN-12960 | ATP + Maltose ⇌ ADP + H+ + Alpha-maltose 1-phosphate | cytosol | - | - | -
MALTT: Maltosyltransferase  4 units specific | 2 Alpha-maltose 1-phosphate → Glycogen 4 units linear glucan + 2 Phosphate | cytosol | - | - | -
GLBRAN3: 1 4 alpha glucan branching enzyme  glyg4n   bglyg4n | Glycogen 4 units linear glucan → Branching glycogen 4 units | cytosol | - | - | -
GLDBRAN3: Glycogen debranching enzyme  bglyg4n   glyg4n | Branching glycogen 4 units → Glycogen 4 units linear glucan | cytosol | - | JGCNIGKH_01616 | -
ISOAML: Isoamylase | Branching glycogen 4 units + H2O → Maltotetraose | cytosol | - | JGCNIGKH_01616 | -
MALT: Alpha glucosidase | H2O + Maltose → 2 D-Glucose | cytosol | 3.2.1.20 | JGCNIGKH_03378 | -
PEPA: MNXR86162 | Maltose + Phosphate → H2O + Maltose 6'-phosphate | cytosol | - | JGCNIGKH_03577 | -

Genes: JGCNIGKH_01990, JGCNIGKH_00369, JGCNIGKH_02616, JGCNIGKH_01616, JGCNIGKH_03378, JGCNIGKH_03577